# Metabolic pathways - Thermus antranikianii (part 2 of 7)
KEGG pathway tant01100
Organism: Thermus antranikianii (Prokaryotes > Bacteria > Deinococcota > Thermus)
Derived from the reference map by orthology, which does not show that the pathway is active here.

Tryptophan biosynthesis, chorismate => tryptophan (module M00023, complete in this genome):
(1) Chorismate <=> Anthranilate. Chorismate + Ammonia <=> Anthranilate + Pyruvate + H2O (R00985, EC 4.1.3.27). Catalysed by anthranilate synthase component I: trpE (KNN15_02890); anthranilate synthase component II: KNN15_02885. Alternatively: Chorismate + L-Glutamine <=> Anthranilate + Pyruvate + L-Glutamate (R00986, EC 4.1.3.27). Catalysed by anthranilate synthase component I: trpE; anthranilate synthase component II: KNN15_02885.
(2) Anthranilate <=> N-(5-Phospho-D-ribosyl)anthranilate. N-(5-Phospho-D-ribosyl)anthranilate + Diphosphate <=> Anthranilate + 5-Phospho-alpha-D-ribose 1-diphosphate (R01073, EC 2.4.2.18). Catalysed by anthranilate phosphoribosyltransferase: trpD (KNN15_02880).
(3) N-(5-Phospho-D-ribosyl)anthranilate <=> 1-(2-Carboxyphenylamino)-1-deoxy-D-ribulose 5-phosphate (R03509, EC 5.3.1.24). Catalysed by phosphoribosylanthranilate isomerase: KNN15_02345.
(4) 1-(2-Carboxyphenylamino)-1-deoxy-D-ribulose 5-phosphate <=> Indoleglycerol phosphate. 1-(2-Carboxyphenylamino)-1-deoxy-D-ribulose 5-phosphate <=> Indoleglycerol phosphate + CO2 + H2O (R03508, EC 4.1.1.48). Catalysed by indole-3-glycerol phosphate synthase: trpC (KNN15_12495).
(5) Indoleglycerol phosphate <=> L-Tryptophan. L-Serine + Indoleglycerol phosphate <=> L-Tryptophan + D-Glyceraldehyde 3-phosphate + H2O (R02722, EC 4.2.1.20). Catalysed by tryptophan synthase alpha chain: trpA (KNN15_00525); tryptophan synthase beta chain: trpB (KNN15_00530).

Glyoxylate cycle (module M00012, complete in this genome):
(1) Acetyl-CoA + Oxaloacetate <=> Citrate. Reaction R00351 (KNN15_07760), as in step 1 of module M00009.
(2) Citrate <=> cis-Aconitate. Reaction R01325 (acnA), as in step 2 of module M00009.
(3) cis-Aconitate <=> Isocitrate. Reaction R01900 (acnA), as in step 2 of module M00009.
(4) Isocitrate <=> Glyoxylate. Isocitrate <=> Succinate + Glyoxylate (R00479, EC 4.1.3.1). Catalysed by isocitrate/methylisocitrate lyase: aceA (KNN15_06200).
(5) Acetyl-CoA + Glyoxylate <=> (S)-Malate. (S)-Malate + CoA <=> Acetyl-CoA + H2O + Glyoxylate (R00472, EC 2.3.3.9). Catalysed by malate synthase: aceB (KNN15_07330).
(6) (S)-Malate <=> Oxaloacetate. Reaction R00342 (KNN15_08515), as in step 10 of module M00009.

Threonine biosynthesis, aspartate => homoserine => threonine (module M00018, complete in this genome):
(1) L-Aspartate <=> 4-Phospho-L-aspartate. ATP + L-Aspartate <=> ADP + 4-Phospho-L-aspartate (R00480, EC 2.7.2.4). Catalysed by aspartate kinase: KNN15_08505.
(2) 4-Phospho-L-aspartate <=> L-Aspartate 4-semialdehyde. L-Aspartate 4-semialdehyde + Orthophosphate + NADP+ <=> 4-Phospho-L-aspartate + NADPH + H+ (R02291, EC 1.2.1.11). Catalysed by aspartate-semialdehyde dehydrogenase: KNN15_09065.
(3) L-Aspartate 4-semialdehyde <=> L-Homoserine. L-Homoserine + NAD+ <=> L-Aspartate 4-semialdehyde + NADH + H+ (R01773, EC 1.1.1.3). Catalysed by homoserine dehydrogenase: KNN15_01290. Alternatively: L-Homoserine + NADP+ <=> L-Aspartate 4-semialdehyde + NADPH + H+ (R01775, EC 1.1.1.3). Catalysed by homoserine dehydrogenase: KNN15_01290.
(4) L-Homoserine <=> O-Phospho-L-homoserine. ATP + L-Homoserine <=> ADP + O-Phospho-L-homoserine (R01771, EC 2.7.1.39). Catalysed by homoserine kinase: thrB (KNN15_01985).
(5) O-Phospho-L-homoserine <=> L-Threonine. O-Phospho-L-homoserine + H2O <=> L-Threonine + Orthophosphate (R01466, EC 4.2.3.1). Catalysed by threonine synthase: KNN15_01295.

Menaquinone biosynthesis, futalosine pathway (module M00930, complete in this genome):
(1) Chorismate <=> 3-[(1-Carboxyvinyl)oxy]benzoate. Chorismate <=> 3-[(1-Carboxyvinyl)oxy]benzoate + H2O (R10666, EC 4.2.1.151). Catalysed by chorismate dehydratase: KNN15_08615.
(2) 3-[(1-Carboxyvinyl)oxy]benzoate <=> 6-Amino-6-deoxyfutalosine. S-Adenosyl-L-methionine + 3-[(1-Carboxyvinyl)oxy]benzoate + H2O <=> 6-Amino-6-deoxyfutalosine + L-Methionine + HCO3- (R10667, EC 2.5.1.120). Catalysed by aminodeoxyfutalosine synthase: mqnE (KNN15_08620).
(3) 6-Amino-6-deoxyfutalosine <=> Futalosine. 6-Amino-6-deoxyfutalosine + H2O <=> Futalosine + Ammonia (R10695, EC 3.5.4.40). Catalysed by aminodeoxyfutalosine deaminase: KNN15_11435.
(4) Futalosine <=> Dehypoxanthine futalosine. Futalosine + H2O <=> Dehypoxanthine futalosine + Hypoxanthine (R08587, EC 3.2.2.26). Catalysed by futalosine hydrolase: mqnB (KNN15_09120).
(5) Dehypoxanthine futalosine <=> Cyclic dehypoxanthine futalosine. Dehypoxanthine futalosine + S-Adenosyl-L-methionine <=> Cyclic dehypoxanthine futalosine + 5'-Deoxyadenosine + L-Methionine (R08588, EC 1.21.98.1). Catalysed by cyclic dehypoxanthinyl futalosine synthase: mqnC (KNN15_00520).
(6) Cyclic dehypoxanthine futalosine <=> 1,4-Dihydroxy-6-naphthoate. Cyclic dehypoxanthine futalosine <=> 1,4-Dihydroxy-6-naphthoate + Glycerone (R08589, EC 4.1.99.29). Catalysed by 5,8-dihydroxy-2-naphthoate synthase: KNN15_02565.

Lysine biosynthesis, mediated by LysW, 2-aminoadipate => lysine (module M00031, complete in this genome):
(1) L-2-Aminoadipate <=> LysW-gamma-L-alpha-aminoadipate. L-2-Aminoadipate + alpha-Aminoadipate carrier protein LysW + ATP <=> LysW-gamma-L-alpha-aminoadipate + ADP + Orthophosphate (R09775, EC 6.3.2.43). Catalysed by [lysine-biosynthesis-protein LysW]---L-2-aminoadipate ligase: lysX (KNN15_05130).
(2) LysW-gamma-L-alpha-aminoadipate <=> LysW-gamma-L-alpha-aminoadipyl 6-phosphate. LysW-gamma-L-alpha-aminoadipate + ATP <=> LysW-gamma-L-alpha-aminoadipyl 6-phosphate + ADP (R09776, EC 2.7.2.17). Catalysed by [amino group carrier protein]-L-2-aminoadipate/L-glutamate 6-kinase: KNN15_05140.
(3) LysW-gamma-L-alpha-aminoadipyl 6-phosphate <=> LysW-gamma-L-alpha-aminoadipate 6-semialdehyde. LysW-gamma-L-alpha-aminoadipyl 6-phosphate + NADPH + H+ <=> LysW-gamma-L-alpha-aminoadipate 6-semialdehyde + NADP+ + Orthophosphate (R09777, EC 1.2.1.103). Catalysed by [amino group carrier protein]-6-phospho-L-2-aminoadipate/5-phospho-L-glutamate reductase: argC (KNN15_05135).
(4) LysW-gamma-L-alpha-aminoadipate 6-semialdehyde <=> LysW-gamma-L-lysine. LysW-gamma-L-alpha-aminoadipate 6-semialdehyde + L-Glutamate <=> LysW-gamma-L-lysine + 2-Oxoglutarate (R09778, EC 2.6.1.118). Catalysed by [amino-group carrier protein]-gamma-(L-lysyl/L-ornithyl)-L-glutamate aminotransferase: KNN15_06010.
(5) LysW-gamma-L-lysine <=> L-Lysine. LysW-gamma-L-lysine + H2O <=> L-Lysine + alpha-Aminoadipate carrier protein LysW (R09779, EC 3.5.1.130). Catalysed by [amino group carrier protein]-lysine/ornithine hydrolase: KNN15_06005.

Guanine ribonucleotide biosynthesis, IMP => GDP,GTP (module M00050, complete in this genome):
(1) IMP <=> Xanthosine 5'-phosphate. IMP + NAD+ + H2O <=> Xanthosine 5'-phosphate + NADH + H+ (R01130, EC 1.1.1.205). Catalysed by IMP dehydrogenase: guaB (KNN15_07035).
(2) Xanthosine 5'-phosphate <=> GMP. ATP + Xanthosine 5'-phosphate + Ammonia <=> AMP + Diphosphate + GMP (R01230, EC 6.3.5.2). Catalysed by GMP synthase (glutamine-hydrolysing): guaA (KNN15_01155). Alternatively: ATP + Xanthosine 5'-phosphate + L-Glutamine + H2O <=> AMP + Diphosphate + GMP + L-Glutamate (R01231, EC 6.3.5.2). Catalysed by GMP synthase (glutamine-hydrolysing): guaA.
(3) GMP <=> GDP. ATP + GMP <=> ADP + GDP (R00332, EC 2.7.4.8). Catalysed by guanylate kinase: gmk (KNN15_02535).
(4) GDP <=> GTP. ATP + GDP <=> ADP + GTP (R00330, EC 2.7.4.6). Catalysed by nucleoside-diphosphate kinase: ndk.

Pyrimidine ribonucleotide biosynthesis, UMP => UDP/UTP,CDP/CTP (module M00052, complete in this genome):
(1) UMP <=> UDP. ATP + UMP <=> ADP + UDP (R00158, EC 2.7.4.22). Catalysed by uridylate kinase: pyrH (KNN15_00095).
(2) UDP <=> UTP. ATP + UDP <=> ADP + UTP (R00156, EC 2.7.4.6). Catalysed by nucleoside-diphosphate kinase: ndk.
(3) UTP <=> CTP. ATP + UTP + Ammonia <=> ADP + Orthophosphate + CTP (R00571, EC 6.3.4.2). Catalysed by CTP synthase: KNN15_02155. Alternatively: ATP + UTP + L-Glutamine + H2O <=> ADP + Orthophosphate + CTP + L-Glutamate (R00573, EC 6.3.4.2). Catalysed by CTP synthase: KNN15_02155.
(4) CTP <=> CDP. ATP + CDP <=> ADP + CTP (R00570, EC 2.7.4.6). Catalysed by nucleoside-diphosphate kinase: ndk.

Lysine biosynthesis, 2-oxoglutarate => 2-oxoadipate (module M00433, complete in this genome):
(1) 2-Oxoglutarate + Acetyl-CoA <=> (R)-2-Hydroxybutane-1,2,4-tricarboxylate. Acetyl-CoA + H2O + 2-Oxoglutarate <=> (R)-2-Hydroxybutane-1,2,4-tricarboxylate + CoA (R00271, EC 2.3.3.14). Catalysed by homocitrate synthase: lysS (KNN15_05095).
(2) (R)-2-Hydroxybutane-1,2,4-tricarboxylate <=> (Z)-But-1-ene-1,2,4-tricarboxylate. (R)-2-Hydroxybutane-1,2,4-tricarboxylate <=> (Z)-But-1-ene-1,2,4-tricarboxylate + H2O (R03444, EC 4.2.1.114). Catalysed by methanogen homoaconitase large subunit: KNN15_05110; methanogen homoaconitase small subunit: KNN15_05115.
(3) (Z)-But-1-ene-1,2,4-tricarboxylate <=> Homoisocitrate. Homoisocitrate <=> (Z)-But-1-ene-1,2,4-tricarboxylate + H2O (R04371, EC 4.2.1.114). Catalysed by methanogen homoaconitase large subunit: KNN15_05110; methanogen homoaconitase small subunit: KNN15_05115.
  Alternative to steps 2-3: (R)-2-Hydroxybutane-1,2,4-tricarboxylate <=> Homoisocitrate (R09720, EC 4.2.1.114). Catalysed by methanogen homoaconitase large subunit: KNN15_05110; methanogen homoaconitase small subunit: KNN15_05115.
(4) Homoisocitrate <=> 2-Oxoadipate. Homoisocitrate + NAD+ <=> 2-Oxoadipate + CO2 + NADH + H+ (R01934, EC 1.1.1.87). Catalysed by homoisocitrate dehydrogenase: KNN15_01885.

NAD biosynthesis, aspartate => quinolinate => NAD (module M00115, complete in this genome):
(1) L-Aspartate <=> Iminoaspartate. L-Aspartate + Oxygen <=> Iminoaspartate + Hydrogen peroxide (R00481, EC 1.4.3.16). Catalysed by L-aspartate oxidase: nadB (KNN15_11130).
(2) Iminoaspartate <=> Quinolinate. Quinolinate + 2 H2O + Orthophosphate <=> Iminoaspartate + Glycerone phosphate (R04292, EC 2.5.1.72). Catalysed by quinolinate synthase: nadA (KNN15_11135).
(3) Quinolinate <=> Nicotinate D-ribonucleotide. Nicotinate D-ribonucleotide + Diphosphate + CO2 <=> Quinolinate + 5-Phospho-alpha-D-ribose 1-diphosphate (R03348, EC 2.4.2.19). Catalysed by nicotinate-nucleotide pyrophosphorylase (carboxylating): nadC (KNN15_11150).
(4) Nicotinate D-ribonucleotide <=> Deamino-NAD+. ATP + Nicotinate D-ribonucleotide <=> Diphosphate + Deamino-NAD+ (R03005, EC 2.7.7.18). Catalysed by nicotinate-nucleotide adenylyltransferase: nadD (KNN15_05775).
(5) Deamino-NAD+ <=> NAD+. ATP + Deamino-NAD+ + Ammonia <=> AMP + Diphosphate + NAD+ (R00189, EC 6.3.1.5). Catalysed by NAD+ synthase: KNN15_05155.

Coenzyme A biosynthesis, pantothenate => CoA (module M00120, complete in this genome):
(1) Pantothenate <=> D-4'-Phosphopantothenate. ATP + Pantothenate <=> ADP + D-4'-Phosphopantothenate (R03018, EC 2.7.1.33). Catalysed by type III pantothenate kinase: KNN15_01855.
(2) D-4'-Phosphopantothenate <=> (R)-4'-Phosphopantothenoyl-L-cysteine. CTP + D-4'-Phosphopantothenate + L-Cysteine <=> CMP + Diphosphate + (R)-4'-Phosphopantothenoyl-L-cysteine (R04231, EC 6.3.2.5). Catalysed by phosphopantothenoylcysteine decarboxylase / phosphopantothenate---cysteine ligase: coaBC (KNN15_02525).
(3) (R)-4'-Phosphopantothenoyl-L-cysteine <=> Pantetheine 4'-phosphate. (R)-4'-Phosphopantothenoyl-L-cysteine <=> Pantetheine 4'-phosphate + CO2 (R03269, EC 4.1.1.36). Catalysed by phosphopantothenoylcysteine decarboxylase / phosphopantothenate---cysteine ligase: coaBC.
(4) Pantetheine 4'-phosphate <=> Dephospho-CoA. ATP + Pantetheine 4'-phosphate <=> Diphosphate + Dephospho-CoA (R03035, EC 2.7.7.3). Catalysed by pantetheine-phosphate adenylyltransferase: coaD (KNN15_11470).
(5) Dephospho-CoA <=> CoA. ATP + Dephospho-CoA <=> ADP + CoA (R00130, EC 2.7.1.24). Catalysed by dephospho-CoA kinase: coaE (KNN15_09760).

Adenine ribonucleotide biosynthesis, IMP => ADP,ATP (module M00049, complete in this genome):
(1) IMP <=> N6-(1,2-Dicarboxyethyl)-AMP. GTP + IMP + L-Aspartate <=> GDP + Orthophosphate + N6-(1,2-Dicarboxyethyl)-AMP (R01135, EC 6.3.4.4). Catalysed by adenylosuccinate synthase: KNN15_02875.
(2) N6-(1,2-Dicarboxyethyl)-AMP <=> AMP. N6-(1,2-Dicarboxyethyl)-AMP <=> Fumarate + AMP (R01083, EC 4.3.2.2). Catalysed by adenylosuccinate lyase: KNN15_02455.
(3) AMP <=> ADP. ATP + AMP <=> 2 ADP (R00127, EC 2.7.4.3). Catalysed by adenylate kinase: KNN15_02685.
(4) ADP <=> ATP. ATP + NDP <=> ADP + Nucleoside triphosphate (R00331, EC 2.7.4.6). Catalysed by nucleoside-diphosphate kinase: ndk.

Polyamine biosynthesis, arginine => agmatine => putrescine => spermidine (module M00133, complete in this genome):
(1) L-Arginine <=> Agmatine. L-Arginine <=> Agmatine + CO2 (R00566, EC 4.1.1.19). Catalysed by arginine decarboxylase: speA (KNN15_03215).
(2) Agmatine <=> Putrescine. Agmatine + H2O <=> Putrescine + Urea (R01157, EC 3.5.3.11). Catalysed by agmatinase: speB (KNN15_08360).
(3) New starting compound: S-Adenosyl-L-methionine <=> S-Adenosylmethioninamine. S-Adenosyl-L-methionine + H+ <=> S-Adenosylmethioninamine + CO2 (R00178, EC 4.1.1.50). Catalysed by S-adenosylmethionine decarboxylase: KNN15_00625, speD (KNN15_01015).
(4) S-Adenosylmethioninamine + Putrescine <=> Spermidine. S-Adenosylmethioninamine + Putrescine <=> 5'-Methylthioadenosine + Spermidine (R01920, EC 2.5.1.16). Catalysed by spermidine synthase: speE (KNN15_00630).

C1-unit interconversion, prokaryotes (module M00140, complete in this genome):
(1) Tetrahydrofolate <=> 5,10-Methylenetetrahydrofolate. 5,10-Methylenetetrahydrofolate + Glycine + H2O <=> Tetrahydrofolate + L-Serine (R00945, EC 2.1.2.1). Catalysed by glycine hydroxymethyltransferase: KNN15_02500.
(2) 5,10-Methylenetetrahydrofolate <=> 5,10-Methenyltetrahydrofolate. 5,10-Methylenetetrahydrofolate + NADP+ <=> 5,10-Methenyltetrahydrofolate + NADPH (R01220, EC 1.5.1.5). Catalysed by methylenetetrahydrofolate dehydrogenase (NADP+) / methenyltetrahydrofolate cyclohydrolase: KNN15_09935.
(3) 5,10-Methenyltetrahydrofolate <=> 10-Formyltetrahydrofolate. 5,10-Methenyltetrahydrofolate + H2O <=> 10-Formyltetrahydrofolate + H+ (R01655, EC 3.5.4.9). Catalysed by methylenetetrahydrofolate dehydrogenase (NADP+) / methenyltetrahydrofolate cyclohydrolase: KNN15_09935.
(4) 10-Formyltetrahydrofolate <=> Tetrahydrofolate. Tetrahydrofolate + Formate + ATP <=> ADP + Orthophosphate + 10-Formyltetrahydrofolate (R00943, EC 6.3.4.3). Catalysed by formate--tetrahydrofolate ligase: KNN15_05600.

Glycine cleavage system (module M00621, complete in this genome):
(1) Glycine + Lipoylprotein <=> [Protein]-S8-aminomethyldihydrolipoyllysine + CO2 (R03425, EC 1.4.4.2). Catalysed by glycine cleavage system P protein (glycine dehydrogenase) subunit 1: gcvPA (KNN15_08465); glycine cleavage system P protein (glycine dehydrogenase) subunit 2: gcvPB (KNN15_08470).
(2) [Protein]-S8-aminomethyldihydrolipoyllysine + Tetrahydrofolate <=> Dihydrolipoylprotein + 5,10-Methylenetetrahydrofolate + Ammonia (R04125, EC 2.1.2.10). Catalysed by glycine cleavage system T protein (aminomethyltransferase): gcvT (KNN15_08455).
(3) Dihydrolipoylprotein <=> Lipoylprotein. Dihydrolipoylprotein + NAD+ <=> Lipoylprotein + NADH + H+ (R03815, EC 1.8.1.4). Catalysed by dihydrolipoyl dehydrogenase: lpdA.
(4) From the substrate of step 2: Glycine + Tetrahydrofolate <=> Ammonia + 5,10-Methylenetetrahydrofolate. Glycine + Tetrahydrofolate + NAD+ <=> 5,10-Methylenetetrahydrofolate + Ammonia + CO2 + NADH + H+ (R01221, EC 1.4.1.27). Catalysed by glycine cleavage system P protein (glycine dehydrogenase) subunit 1: gcvPA; glycine cleavage system P protein (glycine dehydrogenase) subunit 2: gcvPB; dihydrolipoyl dehydrogenase: lpdA; glycine cleavage system T protein (aminomethyltransferase): gcvT; glycine cleavage system H protein: gcvH (KNN15_08460).

Leucine biosynthesis, 2-oxoisovalerate => 2-oxoisocaproate (module M00432, complete in this genome):
(1) 3-Methyl-2-oxobutanoic acid + Acetyl-CoA <=> alpha-Isopropylmalate. alpha-Isopropylmalate + CoA <=> Acetyl-CoA + 3-Methyl-2-oxobutanoic acid + H2O (R01213, EC 2.3.3.13). Catalysed by 2-isopropylmalate synthase: KNN15_09160, cimA (KNN15_09165).
(2) alpha-Isopropylmalate => (2R,3S)-3-Isopropylmalate. alpha-Isopropylmalate <=> 2-Isopropylmaleate + H2O (R03968, EC 4.2.1.33). Catalysed by 3-isopropylmalate/(R)-2-methylmalate dehydratase large subunit: leuC (KNN15_08805); 3-isopropylmalate/(R)-2-methylmalate dehydratase small subunit: leuD (KNN15_08800). Then: (2R,3S)-3-Isopropylmalate <=> 2-Isopropylmaleate + H2O (R04001, EC 4.2.1.33). Catalysed by 3-isopropylmalate/(R)-2-methylmalate dehydratase large subunit: leuC; 3-isopropylmalate/(R)-2-methylmalate dehydratase small subunit: leuD.
(3) (2R,3S)-3-Isopropylmalate <=> 4-Methyl-2-oxopentanoate. (2R,3S)-3-Isopropylmalate + NAD+ <=> (2S)-2-Isopropyl-3-oxosuccinate + NADH + H+ (R04426, EC 1.1.1.85). Catalysed by 3-isopropylmalate dehydrogenase: leuB (KNN15_08795). Then: 4-Methyl-2-oxopentanoate + CO2 <=> (2S)-2-Isopropyl-3-oxosuccinate (R01652). Non-enzymatic.

Fatty acid biosynthesis, initiation (module M00082, complete in this genome):
(1) Acetyl-CoA <=> Malonyl-CoA. ATP + Acetyl-CoA + HCO3- <=> ADP + Orthophosphate + Malonyl-CoA (R00742, EC 6.4.1.2). Catalysed by acetyl-CoA carboxylase, biotin carboxylase subunit: accC (KNN15_09920); acetyl-CoA carboxylase carboxyl transferase subunit alpha: KNN15_05855; acetyl-CoA carboxylase carboxyl transferase subunit beta: accD (KNN15_05850); acetyl-CoA carboxylase biotin carboxyl carrier protein: accB (KNN15_09915).
(2) Malonyl-CoA <=> Malonyl-[acyl-carrier protein]. Malonyl-CoA + Acyl-carrier protein <=> CoA + Malonyl-[acyl-carrier protein] (R01626, EC 2.3.1.39). Catalysed by [acyl-carrier-protein] S-malonyltransferase: fabD (KNN15_07530).
(3) From the substrate of step 1: Acetyl-CoA <=> Acetyl-[acyl-carrier protein]. Reaction R01624. No gene is listed for this step.
(4) Acetyl-[acyl-carrier protein] + Malonyl-[acyl-carrier protein] <=> Acetoacetyl-[acp]. Reaction R04355 (fabF), as in step 1 of module M00083.
  Alternative to steps 3-4: Acetyl-CoA + Malonyl-[acyl-carrier protein] <=> Acetoacetyl-[acp]. Acetyl-CoA + Malonyl-[acyl-carrier protein] <=> Acetoacetyl-[acp] + CoA + CO2 (R10707, EC 2.3.1.180). Catalysed by 3-oxoacyl-[acyl-carrier-protein] synthase III: KNN15_07535, KNN15_09555.

Pyruvate oxidation, pyruvate => acetyl-CoA (module M00307, complete in this genome):
(1) Pyruvate + Thiamin diphosphate => 2-(alpha-Hydroxyethyl)thiamine diphosphate. Pyruvate + Thiamin diphosphate <=> 2-(alpha-Hydroxyethyl)thiamine diphosphate + CO2 (R00014, EC 1.2.4.1, 2.2.1.6). Catalysed by pyruvate dehydrogenase E1 component subunit alpha: pdhA (KNN15_11520); pyruvate dehydrogenase E1 component subunit beta: KNN15_11515; pyruvate dehydrogenase E1 component: aceE (KNN15_04730); acetolactate synthase I/II/III large subunit: ilvB; acetolactate synthase I/III small subunit: ilvN.
(2) 2-(alpha-Hydroxyethyl)thiamine diphosphate + Enzyme N6-(lipoyl)lysine <=> [Dihydrolipoyllysine-residue acetyltransferase] S-acetyldihydrolipoyllysine + Thiamin diphosphate (R03270, EC 1.2.4.1). Catalysed by pyruvate dehydrogenase E1 component subunit alpha: pdhA; pyruvate dehydrogenase E1 component subunit beta: KNN15_11515; pyruvate dehydrogenase E1 component: aceE.
(3) [Dihydrolipoyllysine-residue acetyltransferase] S-acetyldihydrolipoyllysine => Acetyl-CoA + Enzyme N6-(dihydrolipoyl)lysine. Acetyl-CoA + Enzyme N6-(dihydrolipoyl)lysine <=> CoA + [Dihydrolipoyllysine-residue acetyltransferase] S-acetyldihydrolipoyllysine (R02569, EC 2.3.1.12). Catalysed by pyruvate dehydrogenase E2 component (dihydrolipoyllysine-residue acetyltransferase): KNN15_04735.
  Alternative to steps 1-3: Pyruvate <=> Acetyl-CoA. Pyruvate + CoA + NAD+ <=> Acetyl-CoA + CO2 + NADH + H+ (R00209, EC 1.2.1.104). Catalysed by pyruvate dehydrogenase E1 component subunit alpha: pdhA; pyruvate dehydrogenase E1 component subunit beta: KNN15_11515; pyruvate dehydrogenase E1 component: aceE; dihydrolipoyl dehydrogenase: lpdA; pyruvate dehydrogenase E2 component (dihydrolipoyllysine-residue acetyltransferase): KNN15_04735. Alternatively: 2 Reduced ferredoxin + Acetyl-CoA + CO2 + 2 H+ <=> 2 Oxidized ferredoxin + Pyruvate + CoA (R01196, EC 1.2.7.1, 1.2.7.11). Catalysed by 2-oxoglutarate/2-oxoacid ferredoxin oxidoreductase subunit alpha: KNN15_04510; 2-oxoglutarate/2-oxoacid ferredoxin oxidoreductase subunit beta: KNN15_04515; pyruvate-ferredoxin/flavodoxin oxidoreductase: nifJ (KNN15_11300). Alternatively: Pyruvate + CoA + Oxidized flavodoxin <=> Acetyl-CoA + CO2 + Reduced flavodoxin (R10866, EC 1.2.8.1). Catalysed by pyruvate-ferredoxin/flavodoxin oxidoreductase: nifJ.
(4) Enzyme N6-(dihydrolipoyl)lysine <=> Enzyme N6-(lipoyl)lysine. Reaction R07618 (lpdA), as in step 6 of module M00009.

Lipoic acid biosynthesis, plants and bacteria, octanoyl-ACP => dihydrolipoyl-E2/H (module M00881, complete in this genome):
(1) Octanoyl-[acp] <=> [Lipoyl-carrier protein E2]-N6-octanoyl-L-lysine. Octanoyl-[acp] + Lipoyl-carrier protein E2 <=> [Lipoyl-carrier protein E2]-N6-octanoyl-L-lysine + Acyl-carrier protein (R12427, EC 2.3.1.181). Catalysed by lipoyl(octanoyl) transferase: lipB (KNN15_05350).
(2) [Lipoyl-carrier protein E2]-N6-octanoyl-L-lysine <=> Enzyme N6-(dihydrolipoyl)lysine. [Lipoyl-carrier protein E2]-N6-octanoyl-L-lysine + [Fe-S] cluster scaffold protein carrying a [4Fe-4S]2+ cluster + 2 S-Adenosyl-L-methionine + 2 Reduced [2Fe-2S] ferredoxin + 8 H+ <=> Enzyme N6-(dihydrolipoyl)lysine + [Fe-S] cluster scaffold protein + 2 Hydrogen sulfide + 4 Fe2+ + 2 L-Methionine + 2 5'-Deoxyadenosine + 2 Oxidized [2Fe-2S] ferredoxin (R12423, EC 2.8.1.8). Catalysed by lipoyl synthase: lipA (KNN15_05355).
(3) From the substrate of step 1: Octanoyl-[acp] <=> [Glycine cleavage system H]-N6-octanoyl-L-lysine. Octanoyl-[acp] + Glycine cleavage system H <=> [Glycine cleavage system H]-N6-octanoyl-L-lysine + Acyl-carrier protein (R12428, EC 2.3.1.181). Catalysed by lipoyl(octanoyl) transferase: lipB.
(4) [Glycine cleavage system H]-N6-octanoyl-L-lysine <=> Dihydrolipoylprotein. [Glycine cleavage system H]-N6-octanoyl-L-lysine + [Fe-S] cluster scaffold protein carrying a [4Fe-4S]2+ cluster + 2 S-Adenosyl-L-methionine + 2 Reduced [2Fe-2S] ferredoxin + 8 H+ <=> Dihydrolipoylprotein + [Fe-S] cluster scaffold protein + 2 Hydrogen sulfide + 4 Fe2+ + 2 L-Methionine + 2 5'-Deoxyadenosine + 2 Oxidized [2Fe-2S] ferredoxin (R12424, EC 2.8.1.8). Catalysed by lipoyl synthase: lipA.

Proline biosynthesis, glutamate => proline (module M00015, complete in this genome):
(1) L-Glutamate <=> L-Glutamyl 5-phosphate. ATP + L-Glutamate <=> ADP + L-Glutamyl 5-phosphate (R00239, EC 2.7.2.11). Catalysed by glutamate 5-kinase: proB (KNN15_03955).
(2) L-Glutamyl 5-phosphate <=> L-Glutamate 5-semialdehyde. L-Glutamate 5-semialdehyde + Orthophosphate + NADP+ <=> L-Glutamyl 5-phosphate + NADPH + H+ (R03313, EC 1.2.1.41). Catalysed by glutamate-5-semialdehyde dehydrogenase: KNN15_03950.
(3) L-Glutamate 5-semialdehyde <=> (S)-1-Pyrroline-5-carboxylate. L-Glutamate 5-semialdehyde <=> (S)-1-Pyrroline-5-carboxylate + H2O (R03314). Non-enzymatic.
(4) (S)-1-Pyrroline-5-carboxylate <=> L-Proline. L-Proline + NADP+ <=> (S)-1-Pyrroline-5-carboxylate + NADPH + H+ (R01251, EC 1.5.1.2). Catalysed by pyrroline-5-carboxylate reductase: proC (KNN15_00130).

Arginine biosynthesis, ornithine => arginine (module M00844, complete in this genome):
(1) Carbamoyl phosphate + L-Ornithine <=> L-Citrulline. Carbamoyl phosphate + L-Ornithine <=> Orthophosphate + L-Citrulline (R01398, EC 2.1.3.3). Catalysed by ornithine carbamoyltransferase: argF (KNN15_12680).
(2) L-Citrulline + L-Aspartate <=> N-(L-Arginino)succinate. ATP + L-Citrulline + L-Aspartate <=> AMP + Diphosphate + N-(L-Arginino)succinate (R01954, EC 6.3.4.5). Catalysed by argininosuccinate synthase: KNN15_05570.
(3) N-(L-Arginino)succinate <=> L-Arginine + Fumarate. N-(L-Arginino)succinate <=> Fumarate + L-Arginine (R01086, EC 4.3.2.1). Catalysed by argininosuccinate lyase: argH (KNN15_05575), KNN15_09810.

Glycogen biosynthesis, glucose-1P => glycogen/starch (module M00854, complete in this genome):
(1) D-Glucose 1-phosphate <=> UDP-glucose. Reaction R00289. No gene is listed for this step.
(2) UDP-glucose <=> Amylose. Reaction R00292. No gene is listed for this step.
(3) From the substrate of step 1: D-Glucose 1-phosphate <=> ADP-glucose. ATP + D-Glucose 1-phosphate <=> Diphosphate + ADP-glucose (R00948, EC 2.7.7.27). Catalysed by glucose-1-phosphate adenylyltransferase: glgC (KNN15_06490).
(4) ADP-glucose <=> Amylose. ADP-glucose + Amylose <=> ADP + Amylose (R02421, EC 2.4.1.21). Catalysed by starch synthase: KNN15_06520.
(5) Amylose <=> Starch (R02110, EC 2.4.1.18). Catalysed by 1,4-alpha-glucan branching enzyme: KNN15_05145.

UDP-Gal biosynthesis, Gal => UDP-Gal (module M00554, complete in this genome):
(1) alpha-D-Galactose <=> alpha-D-Galactose 1-phosphate. ATP + alpha-D-Galactose <=> ADP + alpha-D-Galactose 1-phosphate (R01092, EC 2.7.1.6). Catalysed by galactokinase: galK (KNN15_11210).
(2) alpha-D-Galactose 1-phosphate <=> UDP-alpha-D-galactose. UDP-glucose + alpha-D-Galactose 1-phosphate <=> D-Glucose 1-phosphate + UDP-alpha-D-galactose (R00955, EC 2.7.7.12). Catalysed by UDPglucose--hexose-1-phosphate uridylyltransferase: galT (KNN15_01110).

Proline degradation, proline => glutamate (module M00970, complete in this genome):
(1) L-Proline <=> (S)-1-Pyrroline-5-carboxylate. L-Proline + Quinone <=> (S)-1-Pyrroline-5-carboxylate + Hydroquinone (R01253, EC 1.5.5.2). Catalysed by proline dehydrogenase: KNN15_02900.
(2) (S)-1-Pyrroline-5-carboxylate <=> L-Glutamate 5-semialdehyde. L-Glutamate 5-semialdehyde <=> (S)-1-Pyrroline-5-carboxylate + H2O (R03314). Non-enzymatic.
(3) L-Glutamate 5-semialdehyde <=> L-Glutamate. L-Glutamate 5-semialdehyde + NADP+ + H2O <=> L-Glutamate + NADPH + H+ (R13148, EC 1.2.1.88). Catalysed by 1-pyrroline-5-carboxylate dehydrogenase: pruA (KNN15_02895).

GDP-L-Fuc biosynthesis, GDP-Man => GDP-L-Fuc (module M01016, complete in this genome):
(1) GDP-mannose <=> GDP-4-dehydro-6-deoxy-D-mannose. GDP-mannose <=> GDP-4-dehydro-6-deoxy-D-mannose + H2O (R00888, EC 4.2.1.47). Catalysed by GDPmannose 4,6-dehydratase: gmd (KNN15_05700).
(2) GDP-4-dehydro-6-deoxy-D-mannose <=> GDP-L-fucose. GDP-L-fucose + NADP+ <=> GDP-4-dehydro-6-deoxy-D-mannose + NADPH + H+ (R05692, EC 1.1.1.271). Catalysed by GDP-L-fucose synthase: KNN15_05705.

beta-Oxidation (module M00087, partly present):
(1) Palmitoyl-CoA <=> trans-Hexadec-2-enoyl-CoA. Palmitoyl-CoA + FAD <=> trans-Hexadec-2-enoyl-CoA + FADH2 (R01279, EC 1.3.8.7). Catalysed by acyl-CoA dehydrogenase: KNN15_09445, KNN15_11245.
(2) trans-Hexadec-2-enoyl-CoA <=> (S)-3-Hydroxyhexadecanoyl-CoA. Reaction R04738. No gene is listed for this step.
(3) (S)-3-Hydroxyhexadecanoyl-CoA <=> 3-Oxopalmitoyl-CoA. (S)-3-Hydroxyhexadecanoyl-CoA + NAD+ <=> 3-Oxopalmitoyl-CoA + NADH + H+ (R04737, EC 1.1.1.35). Catalysed by 3-hydroxyacyl-CoA dehydrogenase: KNN15_11365.
(4) 3-Oxopalmitoyl-CoA <=> Tetradecanoyl-CoA + Acetyl-CoA. Tetradecanoyl-CoA + Acetyl-CoA <=> CoA + 3-Oxopalmitoyl-CoA (R03991, EC 2.3.1.16). Catalysed by acetyl-CoA acyltransferase: KNN15_11360.
(5) Tetradecanoyl-CoA <=> trans-Tetradec-2-enoyl-CoA. Tetradecanoyl-CoA + FAD <=> trans-Tetradec-2-enoyl-CoA + FADH2 (R03990, EC 1.3.8.7). Catalysed by acyl-CoA dehydrogenase: KNN15_09445, KNN15_11245.
(6) trans-Tetradec-2-enoyl-CoA <=> (S)-3-Hydroxytetradecanoyl-CoA. Reaction R04740. No gene is listed for this step.
(7) (S)-3-Hydroxytetradecanoyl-CoA <=> 3-Oxotetradecanoyl-CoA. (S)-3-Hydroxytetradecanoyl-CoA + NAD+ <=> 3-Oxotetradecanoyl-CoA + NADH (R04739, EC 1.1.1.35). Catalysed by 3-hydroxyacyl-CoA dehydrogenase: KNN15_11365.
(8) 3-Oxotetradecanoyl-CoA <=> Lauroyl-CoA + Acetyl-CoA. Lauroyl-CoA + Acetyl-CoA <=> CoA + 3-Oxotetradecanoyl-CoA (R03858, EC 2.3.1.16). Catalysed by acetyl-CoA acyltransferase: KNN15_11360.
(9) Lauroyl-CoA <=> 2-trans-Dodecenoyl-CoA. Lauroyl-CoA + FAD <=> 2-trans-Dodecenoyl-CoA + FADH2 (R03857, EC 1.3.8.7). Catalysed by acyl-CoA dehydrogenase: KNN15_09445, KNN15_11245.
(10) 2-trans-Dodecenoyl-CoA <=> (S)-3-Hydroxydodecanoyl-CoA. Reaction R04170. No gene is listed for this step.
(11) (S)-3-Hydroxydodecanoyl-CoA <=> 3-Oxododecanoyl-CoA. (S)-3-Hydroxydodecanoyl-CoA + NAD+ <=> 3-Oxododecanoyl-CoA + NADH + H+ (R04741, EC 1.1.1.35). Catalysed by 3-hydroxyacyl-CoA dehydrogenase: KNN15_11365.
(12) 3-Oxododecanoyl-CoA <=> Decanoyl-CoA + Acetyl-CoA. Decanoyl-CoA + Acetyl-CoA <=> CoA + 3-Oxododecanoyl-CoA (R04742, EC 2.3.1.16). Catalysed by acetyl-CoA acyltransferase: KNN15_11360.
(13) Decanoyl-CoA <=> trans-Dec-2-enoyl-CoA. Decanoyl-CoA + FAD <=> trans-Dec-2-enoyl-CoA + FADH2 (R04754, EC 1.3.8.7). Catalysed by acyl-CoA dehydrogenase: KNN15_09445, KNN15_11245.
(14) trans-Dec-2-enoyl-CoA <=> (S)-Hydroxydecanoyl-CoA. Reaction R04744. No gene is listed for this step.
(15) (S)-Hydroxydecanoyl-CoA <=> 3-Oxodecanoyl-CoA. (S)-Hydroxydecanoyl-CoA + NAD+ <=> 3-Oxodecanoyl-CoA + NADH + H+ (R04743, EC 1.1.1.35). Catalysed by 3-hydroxyacyl-CoA dehydrogenase: KNN15_11365.
(16) 3-Oxodecanoyl-CoA <=> Octanoyl-CoA + Acetyl-CoA. Octanoyl-CoA + Acetyl-CoA <=> CoA + 3-Oxodecanoyl-CoA (R03778, EC 2.3.1.16). Catalysed by acetyl-CoA acyltransferase: KNN15_11360.
(17) Octanoyl-CoA <=> trans-Oct-2-enoyl-CoA. Octanoyl-CoA + FAD <=> trans-Oct-2-enoyl-CoA + FADH2 (R03777, EC 1.3.8.7). Catalysed by acyl-CoA dehydrogenase: KNN15_09445, KNN15_11245.
(18) trans-Oct-2-enoyl-CoA <=> (S)-3-Hydroxyoctanoyl-CoA. Reaction R04746. No gene is listed for this step.
(19) (S)-3-Hydroxyoctanoyl-CoA <=> 3-Oxooctanoyl-CoA. (S)-3-Hydroxyoctanoyl-CoA + NAD+ <=> 3-Oxooctanoyl-CoA + NADH + H+ (R04745, EC 1.1.1.35). Catalysed by 3-hydroxyacyl-CoA dehydrogenase: KNN15_11365.
(20) 3-Oxooctanoyl-CoA <=> Hexanoyl-CoA + Acetyl-CoA. Hexanoyl-CoA + Acetyl-CoA <=> CoA + 3-Oxooctanoyl-CoA (R04747, EC 2.3.1.16). Catalysed by acetyl-CoA acyltransferase: KNN15_11360.
(21) Hexanoyl-CoA <=> trans-Hex-2-enoyl-CoA. Hexanoyl-CoA + FAD <=> trans-Hex-2-enoyl-CoA + FADH2 (R04751, EC 1.3.8.1, 1.3.8.7). Catalysed by butyryl-CoA dehydrogenase: KNN15_11015; acyl-CoA dehydrogenase: KNN15_09445, KNN15_11245.
(22) trans-Hex-2-enoyl-CoA <=> (S)-Hydroxyhexanoyl-CoA. Reaction R04749. No gene is listed for this step.
(23) (S)-Hydroxyhexanoyl-CoA <=> 3-Oxohexanoyl-CoA. (S)-Hydroxyhexanoyl-CoA + NAD+ <=> 3-Oxohexanoyl-CoA + NADH + H+ (R04748, EC 1.1.1.35). Catalysed by 3-hydroxyacyl-CoA dehydrogenase: KNN15_11365.
(24) 3-Oxohexanoyl-CoA <=> Butanoyl-CoA + Acetyl-CoA. Acetyl-CoA + Butanoyl-CoA <=> CoA + 3-Oxohexanoyl-CoA (R01177, EC 2.3.1.16, 2.3.1.9). Catalysed by acetyl-CoA C-acetyltransferase: KNN15_08885, KNN15_09450; acetyl-CoA acyltransferase: KNN15_11360.
(25) Butanoyl-CoA <=> Crotonoyl-CoA. Butanoyl-CoA + FAD <=> FADH2 + Crotonoyl-CoA (R01175, EC 1.3.8.1, 1.3.8.7). Catalysed by butyryl-CoA dehydrogenase: KNN15_11015; acyl-CoA dehydrogenase: KNN15_09445, KNN15_11245.
(26) Crotonoyl-CoA <=> (S)-3-Hydroxybutanoyl-CoA. (S)-3-Hydroxybutanoyl-CoA <=> Crotonoyl-CoA + H2O (R03026, EC 4.2.1.150). Catalysed by short-chain-enoyl-CoA hydratase: KNN15_07375.
(27) (S)-3-Hydroxybutanoyl-CoA <=> Acetoacetyl-CoA. (S)-3-Hydroxybutanoyl-CoA + NAD+ <=> Acetoacetyl-CoA + NADH + H+ (R01975, EC 1.1.1.35). Catalysed by 3-hydroxyacyl-CoA dehydrogenase: KNN15_11365.
(28) Acetoacetyl-CoA <=> Acetyl-CoA. 2 Acetyl-CoA <=> CoA + Acetoacetyl-CoA (R00238, EC 2.3.1.16, 2.3.1.9). Catalysed by acetyl-CoA C-acetyltransferase: KNN15_08885, KNN15_09450; acetyl-CoA acyltransferase: KNN15_11360.

Reductive citrate cycle (Arnon-Buchanan cycle) (module M00173, partly present):
(1) Acetyl-CoA <=> Pyruvate. Reaction R01196 (KNN15_04510, KNN15_04515, nifJ), as in the alternative to steps 1-3 of module M00307. Alternatively: Reaction R10866 (nifJ), as in the alternative to steps 1-3 of module M00307.
(2) Pyruvate <=> Phosphoenolpyruvate. ATP + Pyruvate + H2O <=> AMP + Phosphoenolpyruvate + Orthophosphate (R00199, EC 2.7.9.2). Catalysed by pyruvate, water dikinase: ppsA (KNN15_02375). Alternatively: ATP + Pyruvate + Orthophosphate <=> AMP + Phosphoenolpyruvate + Diphosphate (R00206, EC 2.7.9.1). Catalysed by pyruvate, orthophosphate dikinase: ppdK (KNN15_10355).
(3) Phosphoenolpyruvate <=> Oxaloacetate. Orthophosphate + Oxaloacetate <=> H2O + Phosphoenolpyruvate + CO2 (R00345, EC 4.1.1.31). Catalysed by phosphoenolpyruvate carboxylase: KNN15_11710.
(4) Oxaloacetate <=> (S)-Malate. Reaction R00342 (KNN15_08515), as in step 10 of module M00009.
(5) (S)-Malate <=> Fumarate. Reaction R01082 (fumC), as in step 9 of module M00009.
(6) Fumarate <=> Succinate. Reaction R02164 (KNN15_01000, KNN15_00345, KNN15_00995, sdhC, KNN15_01005), as in step 8 of module M00009.
(7) Succinate <=> Succinyl-CoA. Reaction R00405 (sucD, sucC), as in step 7 of module M00009.
(8) Succinyl-CoA <=> 2-Oxoglutarate. Reaction R01197 (KNN15_04510, KNN15_04515), as in the alternative to steps 4-5 of module M00009.
(9) 2-Oxoglutarate <=> Isocitrate. Reaction R00267 (icd), as in step 3 of module M00009.
(10) Isocitrate <=> cis-Aconitate. Reaction R01900 (acnA), as in step 2 of module M00009.
(11) cis-Aconitate <=> Citrate. Reaction R01325 (acnA), as in step 2 of module M00009.
(12) Citrate <=> (3S)-Citryl-CoA. Reaction R01322. No gene is listed for this step.
(13) (3S)-Citryl-CoA <=> Oxaloacetate + Acetyl-CoA. Reaction R00354. No gene is listed for this step.

Tetrahydrofolate biosynthesis, GTP => THF (module M00126, partly present):
(1) GTP <=> Formamidopyrimidine nucleoside triphosphate. GTP + H2O <=> Formamidopyrimidine nucleoside triphosphate (R00428, EC 3.5.4.16). Catalysed by GTP cyclohydrolase IA: folE (KNN15_03600).
(2) Formamidopyrimidine nucleoside triphosphate <=> 2,5-Diaminopyrimidine nucleoside triphosphate. Formamidopyrimidine nucleoside triphosphate + H2O <=> 2,5-Diaminopyrimidine nucleoside triphosphate + Formate (R05046, EC 3.5.4.16). Catalysed by GTP cyclohydrolase IA: folE.
